NP_bin_60_pep (JianfengLiu1/Biohydrogen_GEMs_iMeta): Pyruvate metabolism
Organism: an organism or community that the file does not name
6 reactions and 7 genes.
The model file names no subsystems; reactions are grouped by the subsystem or pathway that their identifiers have in BiGG, VMH, KEGG or MetaCyc, so a group may be only a fragment of its pathway.

1. Acetate kinase (ACKr), EC 2.7.2.1, 2.7.2.15
   Acetate + ATP ⇌ Acetyl phosphate + ADP  (cytosol)
   Genes: NP_bin_60_GM000567

2. Phosphotransacetylase (PTAr), EC 2.3.1.8
   Acetyl-CoA + Phosphate ⇌ Acetyl phosphate + CoA  (cytosol)
   Genes: NP_bin_60_GM000935

3. Acetyl-CoA synthetase (ACS), EC 6.2.1.1
   Acetate + ATP + CoA → Acetyl-CoA + AMP + Diphosphate  (cytosol)
   Genes: NP_bin_60_GM001017

4. Sodium transport out via ABC system (NAabcO), EC 3.6.3.15, 3.6.3.7
   ATP [cytosol] + H2O [cytosol] + Sodium [cytosol] → ADP [cytosol] + H+ [cytosol] + Sodium [extracellular space] + Phosphate [cytosol]
   Genes: NP_bin_60_GM001674

5. Pyruvate formate lyase (PFL), EC 2.3.1.54
   CoA + Pyruvate → Acetyl-CoA + Formate  (cytosol)
   Genes: NP_bin_60_GM000688 or NP_bin_60_GM000689

6. Pyruvate flavodoxin oxidoreductase (PFOR), EC 1.2.7.-, 1.2.7.1
   CoA + Flavodoxin (oxidized) - obsolete + H+ + Pyruvate → Acetyl-CoA + CO2 + Flavodoxin (reduced) - obsolete  (cytosol)
   Genes: NP_bin_60_GM000339

Genes: NP_bin_60_GM000567, NP_bin_60_GM001017, NP_bin_60_GM001674, NP_bin_60_GM000688, NP_bin_60_GM000689, NP_bin_60_GM000339, NP_bin_60_GM000935